KBase model GCF_000020005.1, a genome-scale metabolic model of Natranaerobius thermophilus JW/NM-WN-LF: subsystems with one or two reactions
The model file names no subsystems; reactions are grouped by the subsystem or pathway that their identifiers have in BiGG, VMH, KEGG or MetaCyc, so a group may be only a fragment of its pathway.

- NADP + (S)-3-Hydroxybutyryl-CoA ⇌ NADPH + H+ + Acetoacetyl-CoA in the cytosol. (S)-3-Hydroxybutanoyl-CoA:NADP+ oxidoreductase (EC 1.1.1.157), encoded by NTHER_RS09495.
- H+ + 4-Carboxymuconolactone → CO2 + 3-oxoadipate-enol-lactone in the cytosol. 4-Carboxymuconolactone carboxy-lyase (EC 4.1.1.44), encoded by NTHER_RS11065.
Subsystem: Benzoate degradation

- H2O + PPi → 2 Phosphate + H+ in the cytosol. diphosphate phosphohydrolase (EC 3.6.1.1), encoded by NTHER_RS06340.
Subsystem: (aminomethyl)phosphonate degradation

- H2S2O3 + O-Acetyl-L-serine + trdrd → Acetate + H+ + Sulfite + L-Cysteine + trdox in the cytosol. O3-acetyl-L-serine:thiosulfate 2-amino-2-carboxyethyltransferase (reducing, L-cysteine-forming) (EC 2.5.1.47, 2.5.1.49), encoded by NTHER_RS08690 and NTHER_RS05530 and NTHER_RS11695.
Subsystem: Cysteine Metabolism

- 3 NADH + 5 H+ + Nitrite → 2 H2O + 3 NAD + NH3 in the cytosol. ammonium-hydroxide:NADP+ oxidoreductase (EC 1.6.6.-, 1.7.1.15, 1.7.1.4), encoded by NTHER_RS00570.
- 3 NADPH + 5 H+ + Nitrite → 2 H2O + 3 NADP + NH3 in the cytosol. Nitrite reductase (NAD(P)H) (EC 1.7.1.4), encoded by NTHER_RS00570.
Subsystem: Nitrogen metabolism

- ATP + Acetate ⇌ ADP + Acetylphosphate in the cytosol. ATP:acetate phosphotransferase (EC 2.7.2.1, 2.7.2.15), encoded by NTHER_RS11690.
- Phosphate + Acetyl-CoA ⇌ CoA + Acetylphosphate in the cytosol. acetyl-CoA:phosphate acetyltransferase (EC 2.3.1.8), encoded by NTHER_RS08165.
Subsystem: Taurine and hypotaurine metabolism

- H2O [cytosol] → H2O [extracellular space]. H2Ot5, no gene assigned.
- L-Glutamate [extracellular space] + H+ [extracellular space] ⇌ L-Glutamate [cytosol] + H+ [cytosol]. GLUt2, encoded by NTHER_RS14200 and NTHER_RS13530.
Subsystem: Transport, Vacuolar

- S-Dihydroorotate + Menaquinone 8 → Orotate + Menaquinol 8 in the cytosol. dihydroorotic acid (menaquinone-8) (EC 1.3.3.1), encoded by NTHER_RS13945 and NTHER_RS13940.
Subsystem: Purine and Pyrimidine Biosynthesis

- ATP + Glucose-1-phosphate ⇌ PPi + ADPglucose in the cytosol. ATP:alpha-D-glucose-1-phosphate adenylyltransferase (EC 2.7.7.27), encoded by NTHER_RS02955.
Subsystem: Starch and sucrose metabolism

- dTDPglucose → H2O + dTDP-4-oxo-6-deoxy-D-glucose in the cytosol. dTDPglucose 4,6-hydro-lyase (EC 4.2.1.46), encoded by NTHER_RS07990.
- ATP + D-Glucose ⇌ ADP + H+ + D-glucose-6-phosphate in the cytosol. ATP:D-glucose 6-phosphotransferase (EC 2.7.1.1, 2.7.1.2), encoded by NTHER_RS10200.
Subsystem: Streptomycin biosynthesis

- UDP-N-acetyl-D-mannosamine + Undecaprenyl diphospho N-acetyl-glucosamine ⇌ UDP + N-Acetyl-beta-D-mannosaminyl-1,4-N-acetyl-D- glucosaminyldiphosphoundecaprenol in the cytosol. UDP-N-acetyl-D-mannosamine:N-acetyl-beta-D-glucosaminyldiphosphoundecaprenol beta-1,4-N-acetylmannosaminyltransferase (EC 2.4.1.187), encoded by NTHER_RS12035.
Subsystem: poly(ribitol phosphate) wall teichoic acid biosynthesis I (B. subtilis)

- L-Glutamate + L-3-Cyanoalanine ⇌ H2O + gamma-Glutamyl-beta-cyanoalanine in the cytosol. (5-Glutamyl)-peptide:amino-acid 5-glutamyltransferase (EC 2.3.2.2), encoded by NTHER_RS14180.
Subsystem: Cyanoamino acid metabolism

- Isopentenyldiphosphate + all-trans-Hexaprenyl diphosphate → PPi + H+ + all-trans-Heptaprenyl diphosphate in the cytosol. trans-hexaprenyltranstransferase (EC 2.5.1.-, 2.5.1.30), encoded by NTHER_RS06360 and NTHER_RS02700.
Subsystem: Teichoic acid biosynthesis

- Glycerol-3-phosphate + strcoa → CoA + 1-octadecanoyl-sn-glycerol 3-phosphate in the cytosol. acyl-CoA:sn-glycerol-3-phosphate 1-O-acyltransferase (EC 2.3.1.15), encoded by NTHER_RS06865 and NTHER_RS03565 and NTHER_RS08230.
Subsystem: superpathway of phospholipid biosynthesis I (bacteria)

- Sedoheptulose 1,7-bisphosphate ⇌ Glycerone-phosphate + D-Erythrose4-phosphate in the cytosol. Sedoheptulose 1,7-bisphosphate D-glyceraldehyde-3-phosphate-lyase (EC 4.1.2.-, 4.1.2.13), encoded by NTHER_RS14520.
- D-fructose-6-phosphate + Glyceraldehyde3-phosphate ⇌ D-Xylulose5-phosphate + D-Erythrose4-phosphate in the cytosol. D-Fructose 6-phosphate:D-glyceraldehyde-3-phosphate glycolaldehyde transferase (EC 2.2.1.1), encoded by NTHER_RS11250 or NTHER_RS11255.
Subsystem: Carbon fixation in photosynthetic organisms

- ATP + NH3 + Undecaprenyl-diphospho-N-acetylmuramoyl-(N-acetylglucosamine)-L-alanyl-D-glutamyl-L-lysyl-D-alanyl-D-alanine → ADP + Phosphate + H+ + Undecaprenyl-diphospho-N-acetylmuramoyl-(N-acetylglucosamine)-L-alanyl-D-glutaminyl-L-lysyl-D-alanyl-D-alanine in the cytosol. Undecaprenyl-diphospho-N-acetylmuramoyl-(N-acetylglucosamine)- (EC 6.3.1.2), encoded by NTHER_RS04925 and NTHER_RS04880 and NTHER_RS11535.
Subsystem: Peptidoglycan Metabolism

- H2O + Benzamide → NH3 + Benzoate in the cytosol. Acylamide aminohydrolase (EC 3.5.1.4), encoded by NTHER_RS08140.
Subsystem: Aminobenzoate degradation

- UTP + Glucose-1-phosphate ⇌ PPi + UDP-glucose in the cytosol. UTP:alpha-D-glucose-1-phosphate uridylyltransferase (EC 2.7.7.9), encoded by NTHER_RS07995 and NTHER_RS12830.
Subsystem: Pentose and glucuronate interconversions

- ATP + D-Tagatose 6-phosphate ⇌ ADP + H+ + D-Tagatose 1,6-biphosphate in the cytosol. ATP:D-tagatose-6-phosphate 1-phosphotransferase (EC 2.7.1.11, 2.7.1.144, 2.7.1.56), encoded by NTHER_RS10195.
- UDP-glucose ⇌ UDP-galactose in the cytosol. UDPglucose 4-epimerase (EC 5.1.3.2), encoded by NTHER_RS07945 and NTHER_RS12085.
Subsystem: Galactose metabolism

- Fumarate + 2-Methylnaphthalene → Naphthyl-2-methyl-succinic acid in the cytosol. rxn04712 (EC 4.1.99.-), encoded by NTHER_RS11880.
Subsystem: Naphthalene degradation

- ATP + CoA + Succinate ⇌ ADP + Phosphate + Succinyl-CoA in the cytosol. Succinate:CoA ligase (ADP-forming) (EC 6.2.1.5), encoded by NTHER_RS12150 and NTHER_RS12155.
- L-Malate ⇌ H2O + Fumarate in the cytosol. (S)-malate hydro-lyase (fumarate-forming) (EC 4.2.1.2), encoded by NTHER_RS12160 and NTHER_RS12165.
Subsystem: Citrate cycle (TCA cycle)

- ATP + Lipoate ⇌ PPi + Lipoyl-AMP in the cytosol. ATP:lipoate adenylyltransferase (EC 2.7.7.63), encoded by NTHER_RS11095.
Subsystem: Lipoic acid metabolism

- 2 H+ + 2 O2- → O2 + H2O2 in the cytosol. Superoxide:superoxide oxidoreductase (EC 1.15.1.1), encoded by NTHER_RS05455 or NTHER_RS03800.
Subsystem: superoxide radicals degradation

- Fumarate + Menaquinol 8 ⇌ Succinate + Menaquinone 8 in the cytosol. fumarate reductase (EC 1.3.99.1), encoded by NTHER_RS15460 and NTHER_RS12490 and NTHER_RS10225 and NTHER_RS10205.
- Fumarate + 2-Demethylmenaquinol 8 ⇌ Succinate + 2-Demethylmenaquinone 8 in the cytosol. fumarate reductase (EC 1.3.99.1), encoded by NTHER_RS15460 and NTHER_RS10225 and NTHER_RS10205 and NTHER_RS12490.
Subsystem: Citric Acid Cycle

- NADH [cytosol] + 4.5 H+ [cytosol] + Ubiquinone-8 [cytosol] ⇌ NAD [cytosol] + 3.5 H+ [extracellular space] + Ubiquinol-8 [cytosol]. NADH dehydrogenase (ubiquinone-8 & 3.5 protons) (EC 1.6.5.3), encoded by NTHER_RS12995.
Subsystem: Oxidoreduction of electron transfer metabolites

- Isopentenyldiphosphate + Farnesyldiphosphate → PPi + H+ + trans,trans,cis-Geranylgeranyl diphosphate in the cytosol. Farnesyl diphosphate:Isopentenyl diphosphate farnesyl cistransferase (EC 2.5.1.-), encoded by NTHER_RS07255.
Subsystem: rubber biosynthesis

- D-fructose-1-phosphate ⇌ Glycerone-phosphate + D-Glyceraldehyde in the cytosol. D-Fructose 1-phosphate D-glyceraldehyde-3-phosphate-lyase (EC 4.1.2.13), encoded by NTHER_RS14520.
- D-mannose-6-phosphate ⇌ D-Mannose1-phosphate in the cytosol. D-Mannose 6-phosphate 1,6-phosphomutase (EC 5.4.2.8), encoded by NTHER_RS05740.
Subsystem: Fructose and mannose metabolism

- ATP + L-Alanine + UDP-MurNAc → ADP + Phosphate + H+ + UDP-N-acetylmuramoyl-L-alanine in the cytosol. UDP-N-acetylmuramate:L-alanine ligase (ADP-forming) (EC 6.3.2.8), encoded by NTHER_RS02160.
- ATP + D-Glutamate + UDP-N-acetylmuramoyl-L-alanine → ADP + Phosphate + H+ + UDP-N-acetylmuramoyl-L-alanyl-D-glutamate in the cytosol. UDP-N-acetylmuramoyl-L-alanine:D-glutamate ligase(ADP-forming) (EC 6.3.2.9), encoded by NTHER_RS06595.
Subsystem: D-Glutamine and D-glutamate metabolism

- ADP [cytosol] + Phosphate [cytosol] + 4 H+ [extracellular space] ⇌ H2O [cytosol] + ATP [cytosol] + 3 H+ [cytosol]. F(1)-ATPase (EC 3.6.3.14, 7.1.2.2), encoded by NTHER_RS14360 and NTHER_RS14355 and NTHER_RS14345 and NTHER_RS14385 and NTHER_RS14350 and NTHER_RS14340.
Subsystem: ATP biosynthesis

- S-Adenosyl-L-methionine + UroporphyrinogenIII ⇌ S-Adenosyl-homocysteine + H+ + Precorrin 1 in the cytosol. S-adenosyl-L-methionine:uroporphyrinogen-III C-methyltransferase (EC 2.1.1.107), encoded by NTHER_RS05705.
- S-Adenosyl-L-methionine + Precorrin 1 ⇌ S-Adenosyl-homocysteine + Precorrin 2 in the cytosol. S-adenosyl-L-methionine:precorrin-1 C-methyltransferase (EC 2.1.1.107), encoded by NTHER_RS05705.
Subsystem: adenosylcobalamin biosynthesis II (aerobic)

- NADH + H+ + Ubiquinone-8 → NAD + Ubiquinol-8 in the cytosol. dihydronicotinamide adenine dinucleotide-coenzyme Q reductase (EC 1.6.5.2, 1.6.5.3, 1.6.5.9), encoded by NTHER_RS02275.
- Succinate + Ubiquinone-8 ⇌ Fumarate + Ubiquinol-8 in the cytosol. fumarate reductase complex (i.e. FRD, involved in anaerobic respiration, repressed in aerobic respiration) (EC 1.3.5.1, 1.3.99.1), encoded by NTHER_RS15460 and NTHER_RS12490 and NTHER_RS10225 and NTHER_RS10205.
Subsystem: aerobic respiration I (cytochrome c)

- Succinyl-CoA + Acetoacetate ⇌ Succinate + Acetoacetyl-CoA in the cytosol. succinyl-CoA:acetoacetate CoA-transferase (EC 2.8.3.5), encoded by NTHER_RS09670 and NTHER_RS09665 and NTHER_RS11420 and NTHER_RS11415.
- Acetyl-CoA + Acetoacetate → HMG-CoA in the cytosol. (S)-3-hydroxy-3-methylglutaryl-CoA acetoacetate-lyase (acetyl-CoA-forming) (EC 4.1.3.4), no gene assigned.
Subsystem: Synthesis and degradation of ketone bodies

- Isopentenyldiphosphate + Geranylgeranyl diphosphate → PPi + H+ + pendp in the cytosol. geranylgeranyl-diphosphate:isopentenyl-diphosphate transtransferase (EC 2.5.1.81), encoded by NTHER_RS06360 or NTHER_RS02700.
Subsystem: ophiobolin F biosynthesis

- UDP-N-acetylglucosamine + Undecaprenylphosphate ⇌ UMP + Undecaprenyl diphospho N-acetyl-glucosamine in the cytosol. UDP-N-acetyl-D-glucosamine:undecaprenyl-phosphate N-acetyl-D-glucosamine phosphotransferase (EC 2.7.8.33), encoded by NTHER_RS12055.
Subsystem: enterobacterial common antigen biosynthesis

- Isopentenyldiphosphate + pendp → PPi + H+ + all-trans-Hexaprenyl diphosphate in the cytosol. PPTT (EC 2.5.1.-, 2.5.1.33), encoded by NTHER_RS06360 or NTHER_RS02700.
Subsystem: Quinone Biosynthesis

- H2O + ATP + Selenide ⇌ Phosphate + AMP + 2 H+ + Selenophosphate in the cytosol. ATP:selenide, water phosphotransferase (EC 2.7.9.3), encoded by NTHER_RS05660.
Subsystem: Selenocompound metabolism

- CO2 + H+ + Succinyl-CoA + Reducedferredoxin ⇌ CoA + 2-Oxoglutarate + Oxidizedferredoxin in the cytosol. 2-oxoglutarate synthase (rev) (EC 1.2.7.3), encoded by (NTHER_RS07500 and NTHER_RS08470 and NTHER_RS00160 and NTHER_RS02205) or (NTHER_RS00170 and NTHER_RS07510 and NTHER_RS08460) or (NTHER_RS02200 and NTHER_RS08465 and NTHER_RS00165 and NTHER_RS07505) or (NTHER_RS08475 and NTHER_RS00175 and NTHER_RS07495).
Subsystem: Central Metabolism

- Fumarate + FADH2 → FAD + Succinate + H+ in the cytosol. Succinate:(acceptor) oxidoreductase (EC 1.3.99.1), encoded by NTHER_RS15460 and NTHER_RS10225 and NTHER_RS10205 and NTHER_RS12490.
Subsystem: Carbon fixation pathways in prokaryotes

- H+ [extracellular space] + K+ [cytosol] ⇌ H+ [cytosol] + K+ [extracellular space]. potassium transport out via proton antiport (EC 2.A.37.-.-), encoded by (NTHER_RS01405 and NTHER_RS00575) or (NTHER_RS00580 and NTHER_RS01400 and NTHER_RS04565 and NTHER_RS01395).
Subsystem: Channel-type facilitator

- H2O + Acrylamide → NH3 + Acrylate in the cytosol. AMID5 (EC 3.5.1.4), encoded by NTHER_RS08140.
Subsystem: Styrene degradation

- Isochorismate → Pyruvate + SALC in the cytosol. isochorismate pyruvate-lyase (salicylate-forming) (EC 4.2.99.21), encoded by NTHER_RS11880.
Subsystem: Biosynthesis of siderophore group nonribosomal peptides

- AMP + Triphosphate ⇌ ADP + PPi in the cytosol. adenylate kinase (Inorganic triphosphate), encoded by NTHER_RS01200.
Subsystem: Nucleotide Metabolism

- S-Dihydroorotate + Ubiquinone-8 → Orotate + Ubiquinol-8 in the cytosol. (S)-dihydroorotate:quinone oxidoreductase (EC 1.3.3.1, 1.3.5.2), encoded by NTHER_RS13945 and NTHER_RS13940.
Subsystem: superpathway of histidine, purine, and pyrimidine biosynthesis

- K+ [extracellular space] ⇌ K+ [cytosol]. Potassium uptake (EC 1.A.1.-.-), encoded by NTHER_RS02195.
Subsystem: Transport, Outer Membrane Porin

- ATP + Sedoheptulose7-phosphate ⇌ ADP + H+ + Sedoheptulose 1,7-bisphosphate in the cytosol. ATP:Sedoheptulose 7-phosphate 1-phosphotransferase (EC 2.7.1.11), encoded by NTHER_RS10195.
Subsystem: sedoheptulose bisphosphate bypass

- ATP + Butyrate ⇌ ADP + Butanoylphosphate in the cytosol. ATP:butanoate 1-phosphotransferase (EC 2.7.2.7), encoded by NTHER_RS11915 and NTHER_RS08485 and NTHER_RS13630.
Subsystem: Butanoate metabolism

- NH3 + H+ + 2-Oxobutyrate + H2S → H2O + Homocysteine in the cytosol. L-homocysteine hydrogen-sulfide-lyase (deaminating; 2-oxobutanoate-forming) (EC 4.4.1.2), no gene assigned.
Subsystem: Sulfur metabolism

- NADPH + H+ + 2-Aceto-2-hydroxybutanoate → NADP + 2,3-Dihydroxy-3-methylvalerate in the cytosol. ketol-acid reductoisomerase (2-Acetolactate) (EC 1.1.1.86), no gene assigned.
Subsystem: superpathway of branched chain amino acid biosynthesis

- H2O + Octadecenoyl-CoA → CoA + 2 H+ + octadecenoate in the cytosol. fatty-acid-CoA thioesterase (octadecenoate), no gene assigned.
- H2O + Hexadecenoyl-CoA → CoA + 2 H+ + hexadecenoate in the cytosol. fatty-acid-CoA thioesterase (hexadecenoate), no gene assigned.
Subsystem: Cell Envelope Biosynthesis

- NADPH + NH3 + 2 H+ + tetrahydrodipicolinate → NADP + meso-2,6-Diaminopimelate in the cytosol. diaminopimelate dehydrogenase, no gene assigned.
Subsystem: Threonine and Lysine Metabolism

- 1-4-Dihydroxy-2-naphthoate + Farnesylfarnesylgeraniol → CO2 + PPi + 2-Demethylmenaquinol 8 in the cytosol. 1,4-dihydroxy-2-naphthoate octaprenyltransferase (EC 2.5.1.74), no gene assigned.
- H2O + GTP → Formate + H+ + 7,8-Dihydroneopterin 3'-triphosphate in the cytosol. GTP 7,8-8,9-dihydrolase (EC 3.5.4.16), no gene assigned.
Subsystem: superpathway of chorismate metabolism

- Pyruvate + L-Aspartate4-semialdehyde → 2 H2O + H+ + Dihydrodipicolinate in the cytosol. L-Aspartate-4-semialdehyde hydro-lyase (adding pyruvate and cyclizing) (EC 4.2.1.52), no gene assigned.
Subsystem: L-lysine biosynthesis I

- 2 H2O + NADP + Octadecenoyl-CoA → NADPH + O2 + 2 H+ + strcoa in the cytosol. stearoyl-CoA desaturase (n-C18:0CoA -> n-C18:1CoA), no gene assigned.
- 7 H2O + ATP + 7 NAD + 8 CoA + 6 FAD + hexadecenoate → 7 NADH + PPi + AMP + 8 Acetyl-CoA + 2 H+ + 6 FADH2 in the cytosol. Fatty acid oxidation (n-C16:1), no gene assigned.
Subsystem: Fatty Acid Metabolism

- 7 H2O + 15 NADP + 9 CoA + 8 CO2 + octadecenoate → 15 NADPH + Acetyl-CoA + 22 H+ + 8 Malonyl-CoA in the cytosol. b-ketoacyl synthetase (n-C18:1), no gene assigned.
Subsystem: Fatty acid synthesis

- CO2 + NH3 + Ornithine → H2O + 2 H+ + Citrulline in the cytosol. L-Citrulline N5-carbamoyldihydrolase (EC 3.5.1.20), no gene assigned.
Subsystem: L-proline biosynthesis II (from arginine)